One subsystem of KBase model GCF_000021285.1, a genome-scale metabolic model of Thermosipho africanus TCF52B: 12 reactions and 6 genes.
The model file names no subsystems; reactions are grouped by the subsystem or pathway that their identifiers have in BiGG, VMH, KEGG or MetaCyc, so a group may be only a fragment of its pathway.

1. ATP:pantothenate 4'-phosphotransferase, EC 2.7.1.33
   ATP + PAN <=> ADP + H+ + 4-phosphopantothenate  (cytosol)
   Genes: THA_RS07625
   KEGG R03018

2. (R)-4'-Phosphopantothenate:L-cysteine ligase, EC 6.3.2.5
   CTP + L-Cysteine + 4-phosphopantothenate => PPi + CMP + 2 H+ + (R)-4'-Phosphopantothenoyl-L-cysteine  (cytosol)
   Genes: THA_RS08295
   KEGG R04231

3. N-[(R)-4'-Phosphopantothenoyl]-L-cysteine carboxy-lyase, EC 4.1.1.36
   H+ + (R)-4'-Phosphopantothenoyl-L-cysteine => CO2 + Phosphopantetheine  (cytosol)
   Genes: THA_RS08295
   KEGG R03269

4. ATP:pantetheine-4'-phosphate adenylyltransferase, EC 2.7.7.3
   ATP + Phosphopantetheine <=> PPi + Dephospho-CoA  (cytosol)
   Genes: THA_RS06815 and THA_RS04210
   KEGG R03035

5. ATP:dephospho-CoA 3'-phosphotransferase, EC 2.7.1.24
   ATP + Dephospho-CoA => ADP + CoA + H+  (cytosol)
   Genes: THA_RS00705
   KEGG R00130

6. [Acyl-carrier-protein] 4'-pantetheine-phosphohydrolase, EC 3.1.4.14
   2 H+ + Phosphopantetheine + apo-ACP => H2O + ACP  (cytosol)
   KEGG R01623

7. (R)-4'-Phosphopantothenate:L-cysteine ligase, EC 6.3.2.5, 6.3.2.51
   ATP + L-Cysteine + 4-phosphopantothenate => PPi + AMP + 2 H+ + (R)-4'-Phosphopantothenoyl-L-cysteine  (cytosol)
   Genes: THA_RS08295
   KEGG R04230

8. pyruvate:pyruvate acetaldehydetransferase (decarboxylating), EC 2.2.1.6
   2 Pyruvate + H+ => CO2 + ALCTT  (cytosol)
   KEGG R00006

9. 2,3-Dihydroxy-3-methylbutanoate:NADP+ oxidoreductase (isomerizing), EC 1.1.1.86
   NADPH + H+ + ALCTT => NADP + 2,3-Dihydroxy-isovalerate  (cytosol)
   KEGG R03051

10. 2,3-Dihydroxy-3-methylbutanoate hydro-lyase, EC 4.2.1.9
   2,3-Dihydroxy-isovalerate => H2O + 3-Methyl-2-oxobutanoate  (cytosol)
   KEGG R01209

11. 5,10-Methylenetetrahydrofolate:3-methyl-2-oxobutanoate hydroxymethyltransferase, EC 2.1.2.11
   H2O + 3-Methyl-2-oxobutanoate + 5-10-Methylenetetrahydrofolate <=> Tetrahydrofolate + 2-Dehydropantoate  (cytosol)
   Genes: THA_RS08300
   KEGG R01226

12. (R)-Pantoate:NADP+ 2-oxidoreductase, EC 1.1.1.169
   NADPH + H+ + 2-Dehydropantoate => NADP + Pantoate  (cytosol)
   KEGG R02472

Genes: THA_RS08295, THA_RS00705, THA_RS06815, THA_RS04210, THA_RS07625, THA_RS08300

Subsystem: Pantothenate and CoA biosynthesis